One subsystem of P. pastoris model iMT1026 v3 (27410/group-assignment-2021-group-8-malonic-acid-in-k-phaffii), a genome-scale metabolic model of Komagataella phaffii GS115: 5 reactions and 6 genes.

reaction | equation | compartment | EC | gene rule | PMID
D-arabinitol dehydrogenase (D-xyulose-forming) | H+ + NADH + D-Xylulose → NAD+ + D-Arabitol | cytosol | 1.1.1.11 | PAS_chr2-1_0775 | -
beta-D-Glucose:NADP+ 1-oxoreductase | beta-D-Glucose + NADP → H+ + NADPH + D-Glucono-1,5-lactone | cytosol | 1.1.1.47 | - | -
spontaneous conversion | H2O + D-Glucono-1,5-lactone ⇌ H+ + D-gluconate | cytosol | - | - | -
gluconokinase | ATP + D-gluconate → H+ + ADP + 6-Phospho-D-gluconate | cytosol | 2.7.1.12 | PAS_chr1-4_0669 | -
phosphoribosylpyrophosphate synthetase | ATP + alpha-D-Ribose 5-phosphate ⇌ H+ + AMP + 5-Phospho-alpha-D-ribose 1-diphosphate | cytosol | 2.7.6.1 | PAS_chr2-2_0174 or PAS_chr3_0062 or PAS_chr1-1_0436 or PAS_chr1-1_0006 | -

Subsystem: Pentose phosphate pathway